A KEGG organism pathway
Organism: Methanothermobacter sp. CaT2 (Prokaryotes > Archaea > Methanobacteriota > Methanothermobacter)
Derived from the reference map by orthology, which does not show that the pathway is active here.

Reaction sequence 1:
1. Chorismate => Anthranilate. Chorismate + Ammonia <=> Anthranilate + Pyruvate + H2O (R00985, EC 4.1.3.27). Catalysed by anthranilate synthase component I: MTCT_1510; anthranilate synthase component II: MTCT_1511. Alternatively: Chorismate + L-Glutamine <=> Anthranilate + Pyruvate + L-Glutamate (R00986, EC 4.1.3.27). Catalysed by anthranilate synthase component I: MTCT_1510; anthranilate synthase component II: MTCT_1511.
2. Anthranilate <=> N-(5-Phospho-D-ribosyl)anthranilate. N-(5-Phospho-D-ribosyl)anthranilate + Diphosphate <=> Anthranilate + 5-Phospho-alpha-D-ribose 1-diphosphate (R01073, EC 2.4.2.18). Catalysed by anthranilate phosphoribosyltransferase: MTCT_1516.
3. N-(5-Phospho-D-ribosyl)anthranilate <=> 1-(2-Carboxyphenylamino)-1-deoxy-D-ribulose 5-phosphate (R03509, EC 5.3.1.24). Catalysed by phosphoribosylanthranilate isomerase: MTCT_1513.
4. 1-(2-Carboxyphenylamino)-1-deoxy-D-ribulose 5-phosphate <=> Indoleglycerol phosphate. 1-(2-Carboxyphenylamino)-1-deoxy-D-ribulose 5-phosphate <=> Indoleglycerol phosphate + CO2 + H2O (R03508, EC 4.1.1.48). Catalysed by indole-3-glycerol phosphate synthase: MTCT_1512.
5. Indoleglycerol phosphate <=> L-Tryptophan. L-Serine + Indoleglycerol phosphate <=> L-Tryptophan + D-Glyceraldehyde 3-phosphate + H2O (R02722, EC 4.2.1.20). Catalysed by tryptophan synthase alpha chain: MTCT_1515; tryptophan synthase beta chain: MTCT_1514; tryptophan synthase beta chain: MTCT_1341.

Reaction sequence 2 (genes listed for only part of it):
1. Phosphoenolpyruvate + D-Erythrose 4-phosphate => 2-Dehydro-3-deoxy-D-arabino-heptonate 7-phosphate. Reaction R01826. No gene is listed for this step.
2. 2-Dehydro-3-deoxy-D-arabino-heptonate 7-phosphate => 3-Dehydroquinate. Reaction R03083. No gene is listed for this step.
3. 3-Dehydroquinate <=> 3-Dehydroshikimate. 3-Dehydroquinate <=> 3-Dehydroshikimate + H2O (R03084, EC 4.2.1.10). Catalysed by 3-dehydroquinate dehydratase I: MTCT_0492.
4. 3-Dehydroshikimate <=> Shikimate. Shikimate + NADP+ <=> 3-Dehydroshikimate + NADPH + H+ (R02413, EC 1.1.1.25). Catalysed by shikimate dehydrogenase: MTCT_0205.
5. Shikimate => Shikimate 3-phosphate. ATP + Shikimate <=> ADP + Shikimate 3-phosphate (R02412, EC 2.7.1.71). Catalysed by shikimate kinase: MTCT_0721.
6. Shikimate 3-phosphate <=> 5-O-(1-Carboxyvinyl)-3-phosphoshikimate. Phosphoenolpyruvate + Shikimate 3-phosphate <=> Orthophosphate + 5-O-(1-Carboxyvinyl)-3-phosphoshikimate (R03460, EC 2.5.1.19). Catalysed by 3-phosphoshikimate 1-carboxyvinyltransferase: MTCT_0685.
7. 5-O-(1-Carboxyvinyl)-3-phosphoshikimate => Chorismate. 5-O-(1-Carboxyvinyl)-3-phosphoshikimate <=> Chorismate + Orthophosphate (R01714, EC 4.2.3.5). Catalysed by chorismate synthase: MTCT_0669.

Reaction sequence 3:
1. Chorismate <=> Prephenate (R01715, EC 5.4.99.5). Catalysed by chorismate mutase: MTCT_0720.
2. Prephenate => Phenylpyruvate. Prephenate <=> Phenylpyruvate + H2O + CO2 (R01373, EC 4.2.1.51). Catalysed by prephenate dehydratase: MTCT_1112.
3. Phenylpyruvate <=> L-Phenylalanine. L-Phenylalanine + 2-Oxoglutarate <=> Phenylpyruvate + L-Glutamate (R00694, EC 2.6.1.9). Catalysed by histidinol-phosphate aminotransferase: MTCT_1446.

Reaction sequence 4:
1. Chorismate <=> Prephenate. Reaction R01715 (MTCT_0720), as in step 1 of reaction sequence 3.
2. Prephenate <=> 3-(4-Hydroxyphenyl)pyruvate. Prephenate + NAD+ <=> 3-(4-Hydroxyphenyl)pyruvate + CO2 + NADH + H+ (R01728, EC 1.3.1.12). Catalysed by prephenate dehydrogenase: MTCT_1497.
3. 3-(4-Hydroxyphenyl)pyruvate <=> L-Tyrosine. L-Tyrosine + 2-Oxoglutarate <=> 3-(4-Hydroxyphenyl)pyruvate + L-Glutamate (R00734, EC 2.6.1.9). Catalysed by histidinol-phosphate aminotransferase: MTCT_1446.

Further reactions:
  L-Arogenate => L-Phenylalanine. L-Arogenate <=> L-Phenylalanine + H2O + CO2 (R00691, EC 4.2.1.51). Catalysed by prephenate dehydratase: MTCT_1112.
  Indoleglycerol phosphate <=> Indole. Indoleglycerol phosphate <=> Indole + D-Glyceraldehyde 3-phosphate (R02340, EC 4.2.1.20). Catalysed by tryptophan synthase alpha chain: MTCT_1515; tryptophan synthase beta chain: MTCT_1514; tryptophan synthase beta chain: MTCT_1341.
  Indole => L-Tryptophan. L-Serine + Indole <=> L-Tryptophan + H2O (R00674, EC 4.2.1.20). Catalysed by tryptophan synthase alpha chain: MTCT_1515; tryptophan synthase beta chain: MTCT_1514; tryptophan synthase beta chain: MTCT_1341.
  6-Deoxy-5-ketofructose 1-phosphate + L-Aspartate 4-semialdehyde => 2-Amino-3,7-dideoxy-D-threo-hept-6-ulosonic acid. L-Aspartate 4-semialdehyde + 6-Deoxy-5-ketofructose 1-phosphate <=> 2-Amino-3,7-dideoxy-D-threo-hept-6-ulosonic acid + Hydroxypyruvaldehyde phosphate (R08568, EC 2.2.1.10). Catalysed by fructose-bisphosphate aldolase / 2-amino-3,7-dideoxy-D-threo-hept-6-ulosonate synthase: MTCT_0503.
  2-Amino-3,7-dideoxy-D-threo-hept-6-ulosonic acid => 3-Dehydroquinate. 2-Amino-3,7-dideoxy-D-threo-hept-6-ulosonic acid + H2O + NAD+ <=> 3-Dehydroquinate + Ammonia + NADH + H+ (R08569, EC 1.4.1.24). Catalysed by 3-dehydroquinate synthase II: MTCT_0504.

The pathway described above: Phenylalanine, tyrosine and tryptophan biosynthesis - Methanothermobacter sp. CaT2
KEGG pathway metc00400
Class: Metabolism > Amino acid metabolism

Modules complete in this genome:
  Tryptophan biosynthesis, chorismate => tryptophan (M00023)
